Cardiolipin Biosynthesis CL(i-12:0/i-12:0/18:2(9Z,11Z)/25:0) (SMP0375952)

Organism: Homo sapiens
Category: Metabolite Pathway / Metabolic

Description:
Cardiolipin (CL) is an important component of the inner mitochondrial membrane where it constitutes about 20% of the total lipid composition. It is essential for the optimal function of numerous enzymes that are involved in mitochondrial energy metabolism (Wikipedia). Cardiolipin biosynthesis occurs mainly in the mitochondria, but there also exists an alternative synthesis route for CDP-diacylglycerol that takes place in the endoplasmic reticulum. This second route may supplement this pathway. All membrane-localized enzymes are coloured dark green in the image. First, dihydroxyacetone phosphate (or glycerone phosphate) from glycolysis is used by the cytosolic enzyme glycerol-3-phosphate dehydrogenase [NAD(+)] to synthesize sn-glycerol 3-phosphate. Second, the mitochondrial outer membrane enzyme glycerol-3-phosphate acyltransferase esterifies an acyl-group to the sn-1 position of sn-glycerol 3-phosphate to form 1-acyl-sn-glycerol 3-phosphate (lysophosphatidic acid or LPA). Third, the enzyme 1-acyl-sn-glycerol-3-phosphate acyltransferase converts LPA into phosphatidic acid (PA or 1,2-diacyl-sn-glycerol 3-phosphate) by esterifying an acyl-group to the sn-2 position of the glycerol backbone. PA is then transferred to the inner mitochondrial membrane to continue cardiolipin synthesis. Fourth, magnesium-dependent phosphatidate cytidylyltransferase catalyzes the conversion of PA into CDP-diacylglycerol. Fifth, CDP-diacylglycerol--glycerol-3-phosphate 3-phosphatidyltransferase synthesizes phosphatidylglycerophosphate (PGP). Sixth, phosphatidylglycerophosphatase and protein-tyrosine phosphatase dephosphorylates PGP to form phosphatidylglycerol (PG). Last, cardiolipin synthase catalyzes the synthesis of cardiolipin by transferring a phosphatidyl group from a second CDP-diacylglycerol to PG. It requires a divalent metal cation cofactor.

Reactions among these elements:
1. Dihydroxyacetone phosphate + NADH => Glycerol 3-phosphate + NAD; catalysed by Glycerol-3-phosphate dehydrogenase [NAD(+)], cytoplasmic (GPD1)
2. Isododecanoyl-CoA + Glycerol 3-phosphate => Coenzyme A + LysoPA(i-12:0/0:0); catalysed by Glycerol-3-phosphate acyltransferase (GPAM)
3. LysoPA(i-12:0/0:0) + Isododecanoyl-CoA => PA(i-12:0/i-12:0) + Coenzyme A; catalysed by 1-Acyl-sn-glycerol-3-phosphate acyltransferase epsilon (AGPAT5)
4. Cytidine triphosphate + PA(i-12:0/i-12:0) => Pyrophosphate + CDP-DG(i-12:0/i-12:0); catalysed by Phosphatidate cytidylyltransferase 2 (CDS2)
5. CDP-DG(i-12:0/i-12:0) + Glycerol 3-phosphate => PGP(i-12:0/i-12:0) + Cytidine monophosphate; catalysed by CDP-diacylglycerol--glycerol-3-phosphate 3-phosphatidyltransferase, mitochondrial (PGS1)

Proteins:
Glycerol-3-phosphate dehydrogenase [NAD(+)], cytoplasmic (GPD1, P21695); 1-Acyl-sn-glycerol-3-phosphate acyltransferase epsilon (AGPAT5, Q9NUQ2); Phosphatidate cytidylyltransferase 2 (CDS2, O95674); CDP-diacylglycerol--glycerol-3-phosphate 3-phosphatidyltransferase, mitochondrial (PGS1, Q32NB8); Phosphatidylglycerophosphatase and protein-tyrosine phosphatase 1 (PTPMT1, Q8WUK0); Cardiolipin synthase (CRLS1, Q9UJA2); Glycerol-3-phosphate acyltransferase

Genes in the diagram:
GPAM

Metabolites:
CDP-DG(i-12:0/i-12:0); Coenzyme A; Cytidine monophosphate; Cytidine triphosphate; Dihydroxyacetone phosphate; Glycerol 3-phosphate; Hydrogen Ion; Isododecanoyl-CoA; LysoPA(i-12:0/0:0); NAD; NADH; PA(i-12:0/i-12:0); PG(16:0/16:0); PGP(i-12:0/i-12:0); Phosphate; Pyrophosphate; Water

References:
PMID 16678169, PMID 21173190, PMID 22409430, PMID 16460752, PMID 24549054, PMID 7772607, PMID 14702039, PMID 17974005